A KEGG organism pathway
Organism: Mycobacterium canettii CIPT 140010059 (Prokaryotes > Bacteria > Actinomycetota > Mycobacterium)
Projected from a reference pathway through KEGG orthologs, so not all of it need apply to this organism.
Only part of this genome's gene assignments is listed here.

## Genes
  ligA (MCAN_30371): putative DNA ligase [NAD dependent] LIGA (polydeoxyribonucleotide synthase [NAD+]) [K01972; EC 6.5.1.2]
  dnaB (MCAN_00571): putative replicative DNA helicase DNAB [K02314; EC 5.6.2.3]
  dnaG (MCAN_23751): putative DNA primase DNAG [K02316; EC 2.7.7.101]
  polA (MCAN_16371): putative DNA polymerase I POLA [K02335; EC 2.7.7.7]
  dnaE1 (MCAN_15701): putative DNA polymerase III (alpha chain) DNAE1 (DNA nucleotidyltransferase) [K02337; EC 2.7.7.7]
  dnaN (MCAN_00011): DNA polymerase III (beta chain) DNAN (DNA nucleotidyltransferase) [K02338; EC 2.7.7.7]
  MCAN_24471: conserved hypothetical protein [K02340; EC 2.7.7.7]
  MCAN_36641: putative DNA polymerase [K02341; EC 2.7.7.7]
  MCAN_22131: conserved hypothetical protein [K02342; EC 2.7.7.7]
  dnaQ (MCAN_37331): putative DNA polymerase III (epsilon subunit) DNAQ [K02342; EC 2.7.7.7]
  dnaZX (MCAN_37431): DNA polymerase III (subunit gamma\/TAU) DNAZ\/X [K02343; EC 2.7.7.7]
  ssb (MCAN_00531): putative single-strand binding protein SSB (helix-destabilizing protein) [K03111]
  MCAN_25171: conserved hypothetical protein [K03111]
  rnhB (MCAN_29231): putative ribonuclease HII protein RNHB (RNASE HII) [K03470; EC 3.1.26.4]
  MCAN_22511: conserved hypothetical protein [K22316; EC 3.1.26.4, 3.1.3.73]

The pathway described above: DNA replication - Mycobacterium canettii CIPT 140010059
KEGG pathway mce03030
Class: Genetic Information Processing > Replication and repair
